AGORA2 Enterococcus faecalis A 3 1, a genome-scale metabolic model of Enterococcus faecalis A 3 1: subsystems with one or two reactions

Benzoate degradation
1. 4-oxalocrotonate tautomerase (2HMCOXT), EC 5.3.2.6
   2-Hydroxymuconate <=> 4-Oxalocrotonate  (cytosol)
   Genes: WU1_RS15990

Aminobenzoate degradation
1. 4-Nitrophenyl phosphate phosphohydrolase (4NTPPH2), EC 3.1.3.1, 3.1.3.2, 3.1.3.41
   4-nitrophenyl phosphate(2-) + H2O => H+ + phosphate + 4-Hydroxynitrobenzene, p-Nitrophenol  (cytosol)
   Genes: WU1_RS16755

Ascorbate and aldarate metabolism
1. L-ascorbate 6-phosphate lactonase (ASCBPL), EC 3.1.1.-
   L-ascorbate-6-phosphate + H2O => 3-keto-L-gulonate-6-phosphate + H+  (cytosol)
   Genes: WU1_RS09170

Biotin metabolism
1. biotin-carboxyl-carrier-protein:carbon-dioxide ligase (ADP-forming) (BTNCLi)
   Holocarboxylase (biotin covalent bound to Lys residue of apoC) + ATP + Bicarbonate => ADP + Carboxybiotin-carboxyl-carrier protein + H+ + phosphate  (cytosol)
   Genes: WU1_RS16090 and WU1_RS18265 and unknown gene and WU1_RS16100

Nucleotide sugar metabolism
1. Glucose-1-Phosphate Thymidylyltransferase (G1PTT), EC 2.7.7.24
   dTTP + D-Glucose 1-phosphate + H+ => dTDP-glucose(2-) + Diphosphate  (cytosol)
   Genes: WU1_RS13505
2. DTDPglucose 4, 6-Dehydratase (TDPGDH), EC 4.2.1.46
   dTDP-glucose(2-) => dTDP-4-dehydro-6-deoxy-alpha-D-glucose(2-) + H2O  (cytosol)
   Genes: WU1_RS13495

Heparan sulfate degradation
1. B-galactosidase (Lactulose) (GALASE_LACTL)
   H2O + Lactulose => D-Fructose + D-Galactose  (cytosol)
   Genes: 1169246.3.733_15.peg

tRNA Charging
1. glutamyl-tRNA reductase (GLUTRR), EC 1.2.1.70
   L-Glutamyl-tRNA(Glu) + H+ + NADPH => L-Glutamate 1-semialdehyde + NADP+ + tRNA (Glu)  (cytosol)
2. Glutamyl-tRNA synthetase (GLUTRS), EC 6.1.1.17
   ATP + L-glutamate + tRNA (Glu) => AMP + L-Glutamyl-tRNA(Glu) + Diphosphate  (cytosol)
   Genes: WU1_RS03850

Tetrahydrobiopterin metabolism
1. GTP Cyclohydrolase I (GTPCI), EC 3.5.4.16
   GTP + H2O => 7,8-dihydroneopterin 3-triphosphate(4-) + Formate + H+  (cytosol)
   Genes: 1169246.3.2929_1.peg

Miscellaneous
1. Carboxylic Acid Dissociation (H2CO3D), EC 4.2.1.1
   CO2 + H2O <=> H+ + Bicarbonate  (cytosol)

Selenoamino acid metabolism
1. Cystathionine Gamma-Lyase (HMR_7137), EC 4.4.1.1
   H2O + selenomethionine <=> 2-Oxobutanoate + Methaneselenol + Ammonium  (cytosol)
   Genes: 1169246.3.263.peg
2. Selenophosphate Synthase (SELNPS), EC 2.7.9.3
   ATP + H2O + Selenide => AMP + phosphate + Selenophosphate  (cytosol)
   Genes: WU1_RS14585

Unassigned
1. Oxaloacetate Decarboxylase (OAADC), EC 1.1.1.38, 1.1.1.40, 4.1.1.-, 4.1.1.3
   H+ + Oxaloacetate => CO2 + Pyruvate  (cytosol)
   Genes: WU1_RS03560 or WU1_RS03600 or WU1_RS03595 or WU1_RS03555
2. ATP:(R)-Glycerate 3-Phosphotransferase Ec:2.7.1.31 (r0339)
   ATP + D-glycerate => 3-Phospho-D-glycerate + ADP + H+  (cytosol)
   Genes: WU1_RS14945

Oxidative phosphorylation
1. Inorganic Diphosphatase (PPA), EC 3.6.1.1
   H2O + Diphosphate => H+ + 2 phosphate  (cytosol)
   Genes: WU1_RS11240

Lipoate metabolism
1. RE1944 (RE1944C), EC 2.3.1.65
   ATP + Lipoate <=> lipoyl-AMP(1-) + Diphosphate  (cytosol)
   Genes: WU1_RS06270 or WU1_RS15405

Lipopolysaccharide biosynthesis
1. dTDP-4-dehydrorhamnose reductase, reversible (TDPDRRr), EC 1.1.1.133
   dTDP-4-dehydro-6-deoxy-L-mannose(2-) + H+ + NADPH <=> dTDP-L-rhamnose + NADP+  (cytosol)
   Genes: WU1_RS13490

Others
1. Peptide-methionine thioredoxin-disulfide S-oxidoreductase (TRDOXOX)
   H2O + Peptide-L-methionine + Oxidized thioredoxin <=> Peptide-L-methionine (R)-S-oxide + Reduced thioredoxin  (cytosol)
   Genes: WU1_RS17950

Sulfur metabolism
1. Thioredoxin reductase (EC 1.8.1.9) (TRDRr)
   H+ + NADPH + Oxidized thioredoxin <=> NADP+ + Reduced thioredoxin  (cytosol)
   Genes: WU1_RS10250 or WU1_RS16230